Lactobacillus crispatus strain VMC7 (Tjmoutinho/Lactobacillus): genome-scale metabolic model of Lactobacillus crispatus
File 47770.32.xml in the GitHub repository Tjmoutinho/Lactobacillus.

The model has 896 reactions, 976 metabolites and 429 genes. Metabolites by compartment: cytosol 885, extracellular 91.
The model file names no subsystems; reactions are grouped by the subsystem or pathway that their identifiers have in BiGG, VMH, KEGG or MetaCyc, so a group may be only a fragment of its pathway.

Subsystems (reactions, genes):
- Reactions with no subsystem: 245, 180
- Transport: 94, 65
- Exchange and demand reactions: 92, 0
- Pyrimidine metabolism: 35, 36
- Purine metabolism: 33, 33
- Porphyrin and chlorophyll metabolism: 24, 2
- Glycolysis / Gluconeogenesis: 17, 21
- Glycine, serine and threonine metabolism: 15, 18
- Pentose phosphate pathway: 15, 16
- Amino sugar and nucleotide sugar metabolism: 14, 13
- Arginine and proline metabolism: 10, 9
- Pantothenate and CoA biosynthesis: 9, 7
- Terpenoid backbone biosynthesis: 9, 9
- Starch and sucrose metabolism: 8, 9
- Alanine, aspartate and glutamate metabolism: 8, 8
- Galactose metabolism: 8, 12
- Pentose and glucuronate interconversions: 8, 13
- Riboflavin metabolism: 8, 6
- Glycerophospholipid metabolism: 8, 10
- Pyruvate metabolism: 8, 9
- One carbon pool by folate: 8, 6
- Nicotinate and nicotinamide metabolism: 8, 9
- Peptidoglycan biosynthesis: 7, 5
- Lysine biosynthesis: 7, 5
- Naphthalene degradation: 7, 6
- Ubiquinone and other terpenoid-quinone biosynthesis: 7, 2
- Glyoxylate and dicarboxylate metabolism: 6, 7
- Propanoate metabolism: 6, 10
- Primary bile acid biosynthesis: 6, 3
- Vitamin B6 metabolism: 6, 5
- Fatty acid elongation: 6, 2
- Fructose and mannose metabolism: 6, 10
- Anthocyanin biosynthesis: 6, 2
- Folate biosynthesis: 6, 3
- Thiamine metabolism: 6, 6
- Tryptophan metabolism: 5, 3
- Cysteine and methionine metabolism: 5, 7
- Atrazine degradation: 4, 4
- Geraniol degradation: 4, 3
- Steroid biosynthesis: 4, 2
- Retinol metabolism: 4, 6
- Histidine metabolism: 4, 5
- Tyrosine metabolism: 4, 7
- Sphingolipid metabolism: 3, 3
- superpathway of chorismate metabolism: 3, 2
- Chloroalkane and chloroalkene degradation: 3, 6
- Drug metabolism - cytochrome P450: 3, 5
- Glutathione metabolism: 3, 4
- Valine, leucine and isoleucine degradation: 3, 2
- D-Glutamine and D-glutamate metabolism: 3, 4
- Limonene and pinene degradation: 2, 2
- Methane metabolism: 2, 5
- Citrate cycle (TCA cycle): 2, 3
- Taurine and hypotaurine metabolism: 2, 5
- Phenylalanine metabolism: 2, 4
- Fatty Acid Degradation: 2, 6
- Carbon fixation in photosynthetic organisms: 2, 5
- Ether lipid metabolism: 2, 2
- Ascorbate and aldarate metabolism: 2, 3
- Polycyclic aromatic hydrocarbon degradation: 2, 2
- Phenylalanine, tyrosine and tryptophan biosynthesis: 2, 2
- D-Alanine metabolism: 2, 3
- Carotenoid biosynthesis: 2, 3
- Glycerolipid metabolism: 2, 6
- Glycosphingolipid biosynthesis - ganglio series: 2, 3
- Benzoate degradation: 2, 3
- Fatty acid biosynthesis: 2, 0
- (aminomethyl)phosphonate degradation: 1, 2
- beta-Alanine metabolism: 1, 3
- Phosphonate and phosphinate metabolism: 1, 2
- pyruvate fermentation to opines: 1, 2
- L-proline biosynthesis II (from arginine): 1, 2
- poly(ribitol phosphate) wall teichoic acid biosynthesis I (B. subtilis): 1, 2
- fructan biosynthesis: 1, 2
- glycerol degradation I: 1, 5
- citrate lyase activation: 1, 2
- Clavulanic acid biosynthesis: 1, 2
- succinoglycan biosynthesis: 1, 2
- Lysine degradation: 1, 0
- Flavone and flavonol biosynthesis: 1, 2
- Butanoate metabolism: 1, 2
- Streptomycin biosynthesis: 1, 3
- rubber biosynthesis: 1, 2
- Nitrogen metabolism: 1, 3
- sophoraflavanone G biosynthesis: 1, 2
- glycerol degradation V: 1, 4
- heterolactic fermentation: 1, 2
- ATP biosynthesis: 1, 6
- Lipopolysaccharide biosynthesis: 1, 2
- superpathway of methylglyoxal degradation: 1, 2
- aerobic respiration I (cytochrome c): 1, 2
- dibenzothiophene desulfurization: 1, 2
- lactose degradation II: 1, 2
- Cyanoamino acid metabolism: 1, 2
- Metabolism of xenobiotics by cytochrome P450: 1, 5
- L-methionine salvage from L-homocysteine: 1, 2
- vicianin bioactivation: 1, 2
- L-lysine biosynthesis V: 1, 2
- Drug metabolism - other enzymes: 1, 2
- C5-Branched dibasic acid metabolism: 1, 2
- sedoheptulose bisphosphate bypass: 1, 4
- pentose phosphate pathway (oxidative branch) I: 1, 2
- superpathway of pentose and pentitol degradation: 1, 4
- L-isoleucine degradation I: 1, 0
- superpathway of ergosterol biosynthesis I: 1, 0
- enterobacterial common antigen biosynthesis: 1, 0
- L-leucine degradation I: 1, 0
- Synthesis and degradation of ketone bodies: 1, 0

Biomass reaction GramPositiveBiomass auto biomass: 41.2914 ATP + 0.00793966 NAD + 0.00793966 NADP + 0.00793966 CoA + 0.00793966 FAD + 0.00793966 Pyridoxal phosphate + 0.00793966 S-Adenosyl-L-methionine + 0.261005 L-Glutamate + 0.00793966 Heme + 0.00793966 Mn2+ + 0.409331 Glycine + 0.00793966 Zn2+ + 0.267561 L-Alanine + 0.0424026 GTP + 0.323695 L-Lysine + 0.148326 L-Aspartate + 0.00793966 GSH + 0.00793966 Sulfate + 0.193398 L-Arginine + 0.0261242 CTP + 0.261005 L-Glutamine + 0.216753 L-Serine + 0.00793966 TPP + 0.00793966 Cu2+ + 0.113498 L-Methionine + 0.0282247 UTP + 0.00793966 Ca2+ + 0.0544956 L-Tryptophan + 0.176189 L-Phenylalanine + 41.257 H+ + 0.11104 L-Tyrosine + 0.056954 L-Cysteine + 0.00793966 Tetrahydrofolate + 0.00793966 Cl- + 0.34746 L-Leucine + 0.017032 dATP + 0.00793966 Putrescine + 0.0819482 L-Histidine + 0.161028 L-Proline + 0.148326 L-Asparagine + 0.00793966 Co2+ + 0.307716 L-Valine + 0.186842 L-Threonine + 0.00793966 Calomide + 0.00793966 10-Formyltetrahydrofolate + 0.00793966 K+ + 0.00793966 Riboflavin + 0.00984508 dGTP + 0.00793966 Mg + 0.00793966 Spermidine + 0.270429 L-Isoleucine + 0.00793966 5-Methyltetrahydrofolate + 0.00984508 dCTP + 0.017032 TTP + 0.00793966 Siroheme + 0.00180606 Bactoprenyl diphosphate + 0.00793966 Fe2+ + 0.00793966 fe3 + 0.00180606 tcam + 0.00793966 ACP + 0.00793966 2-Demethylmenaquinone 8 + 0.00793966 Menaquinone 8 + 0.00858713 phosphatidylethanolamine dioctadecanoyl + 0.00858713 Phosphatidylglycerol dioctadecanoyl + 0.00793966 Ubiquinone-8 + 0.00180606 Peptidoglycan polymer (n subunits) + 0.00180606 glycerol teichoic acid (n=45), linked, unsubstituted + 0.00180606 glycerol teichoic acid (n=45), linked, D-ala substituted + 0.00180606 glycerol teichoic acid (n=45), linked, glucose substituted + 0.00858713 Diisoheptadecanoylphosphatidylethanolamine + 0.00858713 Dianteisoheptadecanoylphosphatidylethanolamine + 0.00858713 Diisoheptadecanoylphosphatidylglycerol + 0.00858713 Dianteisoheptadecanoylphosphatidylglycerol + 0.00180606 Stearoyllipoteichoic acid (n=24), linked, unsubstituted + 0.00180606 Isoheptadecanoyllipoteichoic acid (n=24), linked, unsubstituted + 0.00180606 Anteisoheptadecanoyllipoteichoic acid (n=24), linked, unsubstituted + 0.00180606 Stearoyllipoteichoic acid (n=24), linked, glucose substituted + 0.00180606 Isoheptadecanoyllipoteichoic acid (n=24), linked, glucose substituted + 0.00180606 Anteisoheptadecanoyllipoteichoic acid (n=24), linked, glucose substituted + 0.00180606 Stearoyllipoteichoic acid (n=24), linked, N-acetyl-D-glucosamine + 0.00180606 Isoheptadecanoyllipoteichoic acid (n=24), linked, N-acetyl-D-glucosamine + 0.00180606 Anteisoheptadecanoyllipoteichoic acid (n=24), linked, N-acetyl-D-glucosamine + 0.00180606 Stearoyllipoteichoic acid (n=24), linked, D-alanine substituted + 0.00180606 Isoheptadecanoyllipoteichoic acid (n=24), linked, D-alanine substituted + 0.00180606 Anteisoheptadecanoyllipoteichoic acid (n=24), linked, D-alanine substituted + 0.00858713 Stearoylcardiolipin (B. subtilis) + 0.00858713 Isoheptadecanoylcardiolipin (B. subtilis) + 0.00858713 Anteisoheptadecanoylcardiolipin (B. subtilis) + Protein biosynthesis + DNA replication + RNA transcription => 45.354 H2O + 41.257 ADP + 41.2491 Phosphate + 0.1849 PPi + 0.00793966 Dimethylbenzimidazole + 0.00793966 Cobinamide + Biomass + 0.00793966 apo-ACP + 0.00722423 Peptidoglycan polymer (n-1 subunits)